Reactions with no subsystem in Komagataella phaffii GS115 (part 103 of 129)
Subsystem of modelPP_HSA (edkerk/pcSecYeastSpecies), a genome-scale metabolic model of Komagataella phaffii GS115. It holds 18092 reactions and 849 genes.

reaction | equation | compartment | EC | gene rule | PMID
r_PAS_chr3_0591_peptide_translation | 1510 H2O + 755 ATP + 755 GTP + 11 L-Tyrosyl-tRNA(Tyr) + 23 L-Alanyl-tRNA(Ala) + 13 L-Arginyl-tRNA(Arg) + 16 L-Asparaginyl-tRNA(Asn) + 8 L-Cysteinyl-tRNA(Cys) + 14 L-Glutaminyl-tRNA(Gln) + 32 Glycyl-tRNA(Gly) + 7 L-Histidyl-tRNA(His) + 28 L-Isoleucyl-tRNA(Ile) + 33 L-Leucyl-tRNA(Leu) + 20 L-Lysine-tRNA (Lys) + 12 L-Methionyl-tRNA (Met) + 17 L-Phenylalanyl-tRNA(Phe) + 14 L-Prolyl-tRNA(Pro) + 36 L-Seryl-tRNA(Ser) + 25 L-Threonyl-tRNA(Thr) + 2 L-Tryptophanyl-tRNA(Trp) + 26 L-Valyl-tRNA(Val) + 19 L-Aspartyl-tRNA(Asp) + 21 L-Glutamyl-tRNA(Glu) => 1510 H+ + 1510 Phosphate + 755 ADP + 755 GDP + 11 tRNA(Tyr) + 23 tRNA(Ala) + 13 tRNA(Arg) + 16 tRNA(Asn) + 8 tRNA(Cys) + 14 tRNA(Gln) + 32 tRNA(Gly) + 7 tRNA(His) + 28 tRNA(Ile) + 33 tRNA(Leu) + 20 tRNA(Lys) + 12 tRNA(Met) + 17 tRNA(Phe) + 14 tRNA(Pro) + 36 tRNA(Ser) + 25 tRNA(Thr) + 2 tRNA(Trp) + 26 tRNA(Val) + 19 tRNA(Asp) + 21 tRNA (Glu) + PAS_chr3_0591_peptide | cytoplasm | - | - | -
r_PAS_chr3_0597_peptide_translation | 1654 H2O + 827 ATP + 827 GTP + 23 L-Tyrosyl-tRNA(Tyr) + 22 L-Alanyl-tRNA(Ala) + 20 L-Arginyl-tRNA(Arg) + 6 L-Asparaginyl-tRNA(Asn) + 8 L-Cysteinyl-tRNA(Cys) + 9 L-Glutaminyl-tRNA(Gln) + 24 Glycyl-tRNA(Gly) + 17 L-Histidyl-tRNA(His) + 27 L-Isoleucyl-tRNA(Ile) + 54 L-Leucyl-tRNA(Leu) + 11 L-Lysine-tRNA (Lys) + 6 L-Methionyl-tRNA (Met) + 27 L-Phenylalanyl-tRNA(Phe) + 23 L-Prolyl-tRNA(Pro) + 38 L-Seryl-tRNA(Ser) + 31 L-Threonyl-tRNA(Thr) + 9 L-Tryptophanyl-tRNA(Trp) + 34 L-Valyl-tRNA(Val) + 15 L-Aspartyl-tRNA(Asp) + 9 L-Glutamyl-tRNA(Glu) => 1654 H+ + 1654 Phosphate + 827 ADP + 827 GDP + 23 tRNA(Tyr) + 22 tRNA(Ala) + 20 tRNA(Arg) + 6 tRNA(Asn) + 8 tRNA(Cys) + 9 tRNA(Gln) + 24 tRNA(Gly) + 17 tRNA(His) + 27 tRNA(Ile) + 54 tRNA(Leu) + 11 tRNA(Lys) + 6 tRNA(Met) + 27 tRNA(Phe) + 23 tRNA(Pro) + 38 tRNA(Ser) + 31 tRNA(Thr) + 9 tRNA(Trp) + 34 tRNA(Val) + 15 tRNA(Asp) + 9 tRNA (Glu) + PAS_chr3_0597_peptide | cytoplasm | - | - | -
r_PAS_chr3_0602_peptide_translation | 1342 H2O + 671 ATP + 671 GTP + 25 L-Tyrosyl-tRNA(Tyr) + 26 L-Alanyl-tRNA(Ala) + 11 L-Arginyl-tRNA(Arg) + 7 L-Asparaginyl-tRNA(Asn) + 5 L-Cysteinyl-tRNA(Cys) + 9 L-Glutaminyl-tRNA(Gln) + 18 Glycyl-tRNA(Gly) + 8 L-Histidyl-tRNA(His) + 19 L-Isoleucyl-tRNA(Ile) + 42 L-Leucyl-tRNA(Leu) + 21 L-Lysine-tRNA (Lys) + 6 L-Methionyl-tRNA (Met) + 27 L-Phenylalanyl-tRNA(Phe) + 10 L-Prolyl-tRNA(Pro) + 24 L-Seryl-tRNA(Ser) + 19 L-Threonyl-tRNA(Thr) + 7 L-Tryptophanyl-tRNA(Trp) + 32 L-Valyl-tRNA(Val) + 7 L-Aspartyl-tRNA(Asp) + 12 L-Glutamyl-tRNA(Glu) => 1342 H+ + 1342 Phosphate + 671 ADP + 671 GDP + 25 tRNA(Tyr) + 26 tRNA(Ala) + 11 tRNA(Arg) + 7 tRNA(Asn) + 5 tRNA(Cys) + 9 tRNA(Gln) + 18 tRNA(Gly) + 8 tRNA(His) + 19 tRNA(Ile) + 42 tRNA(Leu) + 21 tRNA(Lys) + 6 tRNA(Met) + 27 tRNA(Phe) + 10 tRNA(Pro) + 24 tRNA(Ser) + 19 tRNA(Thr) + 7 tRNA(Trp) + 32 tRNA(Val) + 7 tRNA(Asp) + 12 tRNA (Glu) + PAS_chr3_0602_peptide | cytoplasm | - | - | -
r_PAS_chr3_0604_peptide_translation | 1370 H2O + 685 ATP + 685 GTP + 12 L-Tyrosyl-tRNA(Tyr) + 19 L-Alanyl-tRNA(Ala) + 10 L-Arginyl-tRNA(Arg) + 20 L-Asparaginyl-tRNA(Asn) + 6 L-Cysteinyl-tRNA(Cys) + 14 L-Glutaminyl-tRNA(Gln) + 23 Glycyl-tRNA(Gly) + 6 L-Histidyl-tRNA(His) + 29 L-Isoleucyl-tRNA(Ile) + 32 L-Leucyl-tRNA(Leu) + 17 L-Lysine-tRNA (Lys) + 4 L-Methionyl-tRNA (Met) + 8 L-Phenylalanyl-tRNA(Phe) + 14 L-Prolyl-tRNA(Pro) + 32 L-Seryl-tRNA(Ser) + 21 L-Threonyl-tRNA(Thr) + 2 L-Tryptophanyl-tRNA(Trp) + 29 L-Valyl-tRNA(Val) + 16 L-Aspartyl-tRNA(Asp) + 28 L-Glutamyl-tRNA(Glu) => 1370 H+ + 1370 Phosphate + 685 ADP + 685 GDP + 12 tRNA(Tyr) + 19 tRNA(Ala) + 10 tRNA(Arg) + 20 tRNA(Asn) + 6 tRNA(Cys) + 14 tRNA(Gln) + 23 tRNA(Gly) + 6 tRNA(His) + 29 tRNA(Ile) + 32 tRNA(Leu) + 17 tRNA(Lys) + 4 tRNA(Met) + 8 tRNA(Phe) + 14 tRNA(Pro) + 32 tRNA(Ser) + 21 tRNA(Thr) + 2 tRNA(Trp) + 29 tRNA(Val) + 16 tRNA(Asp) + 28 tRNA (Glu) + PAS_chr3_0604_peptide | cytoplasm | - | - | -
r_PAS_chr3_0606_peptide_translation | 8470 H2O + 4235 ATP + 4235 GTP + 67 L-Tyrosyl-tRNA(Tyr) + 93 L-Alanyl-tRNA(Ala) + 89 L-Arginyl-tRNA(Arg) + 120 L-Asparaginyl-tRNA(Asn) + 31 L-Cysteinyl-tRNA(Cys) + 72 L-Glutaminyl-tRNA(Gln) + 88 Glycyl-tRNA(Gly) + 51 L-Histidyl-tRNA(His) + 162 L-Isoleucyl-tRNA(Ile) + 260 L-Leucyl-tRNA(Leu) + 137 L-Lysine-tRNA (Lys) + 39 L-Methionyl-tRNA (Met) + 128 L-Phenylalanyl-tRNA(Phe) + 69 L-Prolyl-tRNA(Pro) + 198 L-Seryl-tRNA(Ser) + 121 L-Threonyl-tRNA(Thr) + 24 L-Tryptophanyl-tRNA(Trp) + 104 L-Valyl-tRNA(Val) + 138 L-Aspartyl-tRNA(Asp) + 126 L-Glutamyl-tRNA(Glu) => 8470 H+ + 8470 Phosphate + 4235 ADP + 4235 GDP + 67 tRNA(Tyr) + 93 tRNA(Ala) + 89 tRNA(Arg) + 120 tRNA(Asn) + 31 tRNA(Cys) + 72 tRNA(Gln) + 88 tRNA(Gly) + 51 tRNA(His) + 162 tRNA(Ile) + 260 tRNA(Leu) + 137 tRNA(Lys) + 39 tRNA(Met) + 128 tRNA(Phe) + 69 tRNA(Pro) + 198 tRNA(Ser) + 121 tRNA(Thr) + 24 tRNA(Trp) + 104 tRNA(Val) + 138 tRNA(Asp) + 126 tRNA (Glu) + PAS_chr3_0606_peptide | cytoplasm | - | - | -
r_PAS_chr3_0615_peptide_translation | 614 H2O + 307 ATP + 307 GTP + 6 L-Tyrosyl-tRNA(Tyr) + 12 L-Alanyl-tRNA(Ala) + 11 L-Arginyl-tRNA(Arg) + 6 L-Asparaginyl-tRNA(Asn) + 8 L-Glutaminyl-tRNA(Gln) + 7 Glycyl-tRNA(Gly) + L-Histidyl-tRNA(His) + 10 L-Isoleucyl-tRNA(Ile) + 12 L-Leucyl-tRNA(Leu) + 13 L-Lysine-tRNA (Lys) + 3 L-Methionyl-tRNA (Met) + 6 L-Phenylalanyl-tRNA(Phe) + 7 L-Prolyl-tRNA(Pro) + 13 L-Seryl-tRNA(Ser) + 10 L-Threonyl-tRNA(Thr) + 6 L-Tryptophanyl-tRNA(Trp) + 6 L-Valyl-tRNA(Val) + 6 L-Aspartyl-tRNA(Asp) + 10 L-Glutamyl-tRNA(Glu) => 614 H+ + 614 Phosphate + 307 ADP + 307 GDP + 6 tRNA(Tyr) + 12 tRNA(Ala) + 11 tRNA(Arg) + 6 tRNA(Asn) + 8 tRNA(Gln) + 7 tRNA(Gly) + tRNA(His) + 10 tRNA(Ile) + 12 tRNA(Leu) + 13 tRNA(Lys) + 3 tRNA(Met) + 6 tRNA(Phe) + 7 tRNA(Pro) + 13 tRNA(Ser) + 10 tRNA(Thr) + 6 tRNA(Trp) + 6 tRNA(Val) + 6 tRNA(Asp) + 10 tRNA (Glu) + PAS_chr3_0615_peptide | cytoplasm | - | - | -
r_PAS_chr3_0619_peptide_translation | 850 H2O + 425 ATP + 425 GTP + 15 L-Tyrosyl-tRNA(Tyr) + 18 L-Alanyl-tRNA(Ala) + 18 L-Arginyl-tRNA(Arg) + 4 L-Asparaginyl-tRNA(Asn) + 10 L-Cysteinyl-tRNA(Cys) + 8 L-Glutaminyl-tRNA(Gln) + 10 Glycyl-tRNA(Gly) + L-Histidyl-tRNA(His) + 16 L-Isoleucyl-tRNA(Ile) + 16 L-Leucyl-tRNA(Leu) + 12 L-Lysine-tRNA (Lys) + 4 L-Methionyl-tRNA (Met) + 6 L-Phenylalanyl-tRNA(Phe) + 14 L-Prolyl-tRNA(Pro) + 10 L-Seryl-tRNA(Ser) + 15 L-Threonyl-tRNA(Thr) + 2 L-Tryptophanyl-tRNA(Trp) + 6 L-Valyl-tRNA(Val) + 8 L-Aspartyl-tRNA(Asp) + 19 L-Glutamyl-tRNA(Glu) => 850 H+ + 850 Phosphate + 425 ADP + 425 GDP + 15 tRNA(Tyr) + 18 tRNA(Ala) + 18 tRNA(Arg) + 4 tRNA(Asn) + 10 tRNA(Cys) + 8 tRNA(Gln) + 10 tRNA(Gly) + tRNA(His) + 16 tRNA(Ile) + 16 tRNA(Leu) + 12 tRNA(Lys) + 4 tRNA(Met) + 6 tRNA(Phe) + 14 tRNA(Pro) + 10 tRNA(Ser) + 15 tRNA(Thr) + 2 tRNA(Trp) + 6 tRNA(Val) + 8 tRNA(Asp) + 19 tRNA (Glu) + PAS_chr3_0619_peptide | cytoplasm | - | - | -
r_PAS_chr3_0620_peptide_translation | 1510 H2O + 755 ATP + 755 GTP + 15 L-Tyrosyl-tRNA(Tyr) + 20 L-Alanyl-tRNA(Ala) + 12 L-Arginyl-tRNA(Arg) + 23 L-Asparaginyl-tRNA(Asn) + 16 L-Glutaminyl-tRNA(Gln) + 19 Glycyl-tRNA(Gly) + 6 L-Histidyl-tRNA(His) + 32 L-Isoleucyl-tRNA(Ile) + 39 L-Leucyl-tRNA(Leu) + 31 L-Lysine-tRNA (Lys) + 6 L-Methionyl-tRNA (Met) + 18 L-Phenylalanyl-tRNA(Phe) + 17 L-Prolyl-tRNA(Pro) + 27 L-Seryl-tRNA(Ser) + 19 L-Threonyl-tRNA(Thr) + 8 L-Tryptophanyl-tRNA(Trp) + 22 L-Valyl-tRNA(Val) + 24 L-Aspartyl-tRNA(Asp) + 23 L-Glutamyl-tRNA(Glu) => 1510 H+ + 1510 Phosphate + 755 ADP + 755 GDP + 15 tRNA(Tyr) + 20 tRNA(Ala) + 12 tRNA(Arg) + 23 tRNA(Asn) + 16 tRNA(Gln) + 19 tRNA(Gly) + 6 tRNA(His) + 32 tRNA(Ile) + 39 tRNA(Leu) + 31 tRNA(Lys) + 6 tRNA(Met) + 18 tRNA(Phe) + 17 tRNA(Pro) + 27 tRNA(Ser) + 19 tRNA(Thr) + 8 tRNA(Trp) + 22 tRNA(Val) + 24 tRNA(Asp) + 23 tRNA (Glu) + PAS_chr3_0620_peptide | cytoplasm | - | - | -
r_PAS_chr3_0623_peptide_translation | 1374 H2O + 687 ATP + 687 GTP + 6 L-Tyrosyl-tRNA(Tyr) + 31 L-Alanyl-tRNA(Ala) + 14 L-Arginyl-tRNA(Arg) + 11 L-Asparaginyl-tRNA(Asn) + 3 L-Cysteinyl-tRNA(Cys) + 18 L-Glutaminyl-tRNA(Gln) + 18 Glycyl-tRNA(Gly) + 8 L-Histidyl-tRNA(His) + 27 L-Isoleucyl-tRNA(Ile) + 30 L-Leucyl-tRNA(Leu) + 22 L-Lysine-tRNA (Lys) + 8 L-Methionyl-tRNA (Met) + 18 L-Phenylalanyl-tRNA(Phe) + 13 L-Prolyl-tRNA(Pro) + 34 L-Seryl-tRNA(Ser) + 19 L-Threonyl-tRNA(Thr) + 2 L-Tryptophanyl-tRNA(Trp) + 23 L-Valyl-tRNA(Val) + 17 L-Aspartyl-tRNA(Asp) + 21 L-Glutamyl-tRNA(Glu) => 1374 H+ + 1374 Phosphate + 687 ADP + 687 GDP + 6 tRNA(Tyr) + 31 tRNA(Ala) + 14 tRNA(Arg) + 11 tRNA(Asn) + 3 tRNA(Cys) + 18 tRNA(Gln) + 18 tRNA(Gly) + 8 tRNA(His) + 27 tRNA(Ile) + 30 tRNA(Leu) + 22 tRNA(Lys) + 8 tRNA(Met) + 18 tRNA(Phe) + 13 tRNA(Pro) + 34 tRNA(Ser) + 19 tRNA(Thr) + 2 tRNA(Trp) + 23 tRNA(Val) + 17 tRNA(Asp) + 21 tRNA (Glu) + PAS_chr3_0623_peptide | cytoplasm | - | - | -
r_PAS_chr3_0630_peptide_translation | 1150 H2O + 575 ATP + 575 GTP + 10 L-Tyrosyl-tRNA(Tyr) + 8 L-Alanyl-tRNA(Ala) + 12 L-Arginyl-tRNA(Arg) + 18 L-Asparaginyl-tRNA(Asn) + 4 L-Cysteinyl-tRNA(Cys) + 13 L-Glutaminyl-tRNA(Gln) + 8 Glycyl-tRNA(Gly) + 12 L-Histidyl-tRNA(His) + 25 L-Isoleucyl-tRNA(Ile) + 36 L-Leucyl-tRNA(Leu) + 21 L-Lysine-tRNA (Lys) + 6 L-Methionyl-tRNA (Met) + 12 L-Phenylalanyl-tRNA(Phe) + 12 L-Prolyl-tRNA(Pro) + 20 L-Seryl-tRNA(Ser) + 16 L-Threonyl-tRNA(Thr) + 5 L-Tryptophanyl-tRNA(Trp) + 11 L-Valyl-tRNA(Val) + 17 L-Aspartyl-tRNA(Asp) + 21 L-Glutamyl-tRNA(Glu) => 1150 H+ + 1150 Phosphate + 575 ADP + 575 GDP + 10 tRNA(Tyr) + 8 tRNA(Ala) + 12 tRNA(Arg) + 18 tRNA(Asn) + 4 tRNA(Cys) + 13 tRNA(Gln) + 8 tRNA(Gly) + 12 tRNA(His) + 25 tRNA(Ile) + 36 tRNA(Leu) + 21 tRNA(Lys) + 6 tRNA(Met) + 12 tRNA(Phe) + 12 tRNA(Pro) + 20 tRNA(Ser) + 16 tRNA(Thr) + 5 tRNA(Trp) + 11 tRNA(Val) + 17 tRNA(Asp) + 21 tRNA (Glu) + PAS_chr3_0630_peptide | cytoplasm | - | - | -
r_PAS_chr3_0631_peptide_translation | 1390 H2O + 695 ATP + 695 GTP + 17 L-Tyrosyl-tRNA(Tyr) + 12 L-Alanyl-tRNA(Ala) + 19 L-Arginyl-tRNA(Arg) + 18 L-Asparaginyl-tRNA(Asn) + 6 L-Cysteinyl-tRNA(Cys) + 15 L-Glutaminyl-tRNA(Gln) + 24 Glycyl-tRNA(Gly) + 9 L-Histidyl-tRNA(His) + 15 L-Isoleucyl-tRNA(Ile) + 36 L-Leucyl-tRNA(Leu) + 22 L-Lysine-tRNA (Lys) + 8 L-Methionyl-tRNA (Met) + 20 L-Phenylalanyl-tRNA(Phe) + 16 L-Prolyl-tRNA(Pro) + 30 L-Seryl-tRNA(Ser) + 24 L-Threonyl-tRNA(Thr) + 4 L-Tryptophanyl-tRNA(Trp) + 19 L-Valyl-tRNA(Val) + 16 L-Aspartyl-tRNA(Asp) + 17 L-Glutamyl-tRNA(Glu) => 1390 H+ + 1390 Phosphate + 695 ADP + 695 GDP + 17 tRNA(Tyr) + 12 tRNA(Ala) + 19 tRNA(Arg) + 18 tRNA(Asn) + 6 tRNA(Cys) + 15 tRNA(Gln) + 24 tRNA(Gly) + 9 tRNA(His) + 15 tRNA(Ile) + 36 tRNA(Leu) + 22 tRNA(Lys) + 8 tRNA(Met) + 20 tRNA(Phe) + 16 tRNA(Pro) + 30 tRNA(Ser) + 24 tRNA(Thr) + 4 tRNA(Trp) + 19 tRNA(Val) + 16 tRNA(Asp) + 17 tRNA (Glu) + PAS_chr3_0631_peptide | cytoplasm | - | - | -
r_PAS_chr3_0634_peptide_translation | 1658 H2O + 829 ATP + 829 GTP + 18 L-Tyrosyl-tRNA(Tyr) + 40 L-Alanyl-tRNA(Ala) + 13 L-Arginyl-tRNA(Arg) + 15 L-Asparaginyl-tRNA(Asn) + 7 L-Cysteinyl-tRNA(Cys) + 11 L-Glutaminyl-tRNA(Gln) + 38 Glycyl-tRNA(Gly) + 13 L-Histidyl-tRNA(His) + 29 L-Isoleucyl-tRNA(Ile) + 28 L-Leucyl-tRNA(Leu) + 27 L-Lysine-tRNA (Lys) + 14 L-Methionyl-tRNA (Met) + 15 L-Phenylalanyl-tRNA(Phe) + 22 L-Prolyl-tRNA(Pro) + 30 L-Seryl-tRNA(Ser) + 14 L-Threonyl-tRNA(Thr) + L-Tryptophanyl-tRNA(Trp) + 23 L-Valyl-tRNA(Val) + 25 L-Aspartyl-tRNA(Asp) + 31 L-Glutamyl-tRNA(Glu) => 1658 H+ + 1658 Phosphate + 829 ADP + 829 GDP + 18 tRNA(Tyr) + 40 tRNA(Ala) + 13 tRNA(Arg) + 15 tRNA(Asn) + 7 tRNA(Cys) + 11 tRNA(Gln) + 38 tRNA(Gly) + 13 tRNA(His) + 29 tRNA(Ile) + 28 tRNA(Leu) + 27 tRNA(Lys) + 14 tRNA(Met) + 15 tRNA(Phe) + 22 tRNA(Pro) + 30 tRNA(Ser) + 14 tRNA(Thr) + tRNA(Trp) + 23 tRNA(Val) + 25 tRNA(Asp) + 31 tRNA (Glu) + PAS_chr3_0634_peptide | cytoplasm | - | - | -
r_PAS_chr3_0646_peptide_translation | 6822 H2O + 3411 ATP + 3411 GTP + 52 L-Tyrosyl-tRNA(Tyr) + 86 L-Alanyl-tRNA(Ala) + 121 L-Arginyl-tRNA(Arg) + 85 L-Asparaginyl-tRNA(Asn) + 8 L-Cysteinyl-tRNA(Cys) + 77 L-Glutaminyl-tRNA(Gln) + 82 Glycyl-tRNA(Gly) + 47 L-Histidyl-tRNA(His) + 96 L-Isoleucyl-tRNA(Ile) + 141 L-Leucyl-tRNA(Leu) + 128 L-Lysine-tRNA (Lys) + 32 L-Methionyl-tRNA (Met) + 65 L-Phenylalanyl-tRNA(Phe) + 71 L-Prolyl-tRNA(Pro) + 159 L-Seryl-tRNA(Ser) + 85 L-Threonyl-tRNA(Thr) + 29 L-Tryptophanyl-tRNA(Trp) + 90 L-Valyl-tRNA(Val) + 124 L-Aspartyl-tRNA(Asp) + 127 L-Glutamyl-tRNA(Glu) => 6822 H+ + 6822 Phosphate + 3411 ADP + 3411 GDP + 52 tRNA(Tyr) + 86 tRNA(Ala) + 121 tRNA(Arg) + 85 tRNA(Asn) + 8 tRNA(Cys) + 77 tRNA(Gln) + 82 tRNA(Gly) + 47 tRNA(His) + 96 tRNA(Ile) + 141 tRNA(Leu) + 128 tRNA(Lys) + 32 tRNA(Met) + 65 tRNA(Phe) + 71 tRNA(Pro) + 159 tRNA(Ser) + 85 tRNA(Thr) + 29 tRNA(Trp) + 90 tRNA(Val) + 124 tRNA(Asp) + 127 tRNA (Glu) + PAS_chr3_0646_peptide | cytoplasm | - | - | -
r_PAS_chr3_0647_peptide_translation | 1958 H2O + 979 ATP + 979 GTP + 6 L-Tyrosyl-tRNA(Tyr) + 46 L-Alanyl-tRNA(Ala) + 19 L-Arginyl-tRNA(Arg) + 28 L-Asparaginyl-tRNA(Asn) + 3 L-Cysteinyl-tRNA(Cys) + 23 L-Glutaminyl-tRNA(Gln) + 38 Glycyl-tRNA(Gly) + 10 L-Histidyl-tRNA(His) + 27 L-Isoleucyl-tRNA(Ile) + 46 L-Leucyl-tRNA(Leu) + 29 L-Lysine-tRNA (Lys) + 11 L-Methionyl-tRNA (Met) + 21 L-Phenylalanyl-tRNA(Phe) + 22 L-Prolyl-tRNA(Pro) + 41 L-Seryl-tRNA(Ser) + 31 L-Threonyl-tRNA(Thr) + 2 L-Tryptophanyl-tRNA(Trp) + 35 L-Valyl-tRNA(Val) + 18 L-Aspartyl-tRNA(Asp) + 33 L-Glutamyl-tRNA(Glu) => 1958 H+ + 1958 Phosphate + 979 ADP + 979 GDP + 6 tRNA(Tyr) + 46 tRNA(Ala) + 19 tRNA(Arg) + 28 tRNA(Asn) + 3 tRNA(Cys) + 23 tRNA(Gln) + 38 tRNA(Gly) + 10 tRNA(His) + 27 tRNA(Ile) + 46 tRNA(Leu) + 29 tRNA(Lys) + 11 tRNA(Met) + 21 tRNA(Phe) + 22 tRNA(Pro) + 41 tRNA(Ser) + 31 tRNA(Thr) + 2 tRNA(Trp) + 35 tRNA(Val) + 18 tRNA(Asp) + 33 tRNA (Glu) + PAS_chr3_0647_peptide | cytoplasm | - | - | -
r_PAS_chr3_0648_peptide_translation | 1386 H2O + 693 ATP + 693 GTP + 7 L-Tyrosyl-tRNA(Tyr) + 40 L-Alanyl-tRNA(Ala) + 14 L-Arginyl-tRNA(Arg) + 17 L-Asparaginyl-tRNA(Asn) + 5 L-Cysteinyl-tRNA(Cys) + 10 L-Glutaminyl-tRNA(Gln) + 29 Glycyl-tRNA(Gly) + 7 L-Histidyl-tRNA(His) + 14 L-Isoleucyl-tRNA(Ile) + 31 L-Leucyl-tRNA(Leu) + 20 L-Lysine-tRNA (Lys) + 12 L-Methionyl-tRNA (Met) + 15 L-Phenylalanyl-tRNA(Phe) + 13 L-Prolyl-tRNA(Pro) + 18 L-Seryl-tRNA(Ser) + 23 L-Threonyl-tRNA(Thr) + 2 L-Tryptophanyl-tRNA(Trp) + 32 L-Valyl-tRNA(Val) + 18 L-Aspartyl-tRNA(Asp) + 19 L-Glutamyl-tRNA(Glu) => 1386 H+ + 1386 Phosphate + 693 ADP + 693 GDP + 7 tRNA(Tyr) + 40 tRNA(Ala) + 14 tRNA(Arg) + 17 tRNA(Asn) + 5 tRNA(Cys) + 10 tRNA(Gln) + 29 tRNA(Gly) + 7 tRNA(His) + 14 tRNA(Ile) + 31 tRNA(Leu) + 20 tRNA(Lys) + 12 tRNA(Met) + 15 tRNA(Phe) + 13 tRNA(Pro) + 18 tRNA(Ser) + 23 tRNA(Thr) + 2 tRNA(Trp) + 32 tRNA(Val) + 18 tRNA(Asp) + 19 tRNA (Glu) + PAS_chr3_0648_peptide | cytoplasm | - | - | -
r_PAS_chr3_0649_peptide_translation | 2134 H2O + 1067 ATP + 1067 GTP + 21 L-Tyrosyl-tRNA(Tyr) + 36 L-Alanyl-tRNA(Ala) + 18 L-Arginyl-tRNA(Arg) + 20 L-Asparaginyl-tRNA(Asn) + 6 L-Cysteinyl-tRNA(Cys) + 13 L-Glutaminyl-tRNA(Gln) + 46 Glycyl-tRNA(Gly) + 10 L-Histidyl-tRNA(His) + 45 L-Isoleucyl-tRNA(Ile) + 52 L-Leucyl-tRNA(Leu) + 20 L-Lysine-tRNA (Lys) + 19 L-Methionyl-tRNA (Met) + 41 L-Phenylalanyl-tRNA(Phe) + 27 L-Prolyl-tRNA(Pro) + 47 L-Seryl-tRNA(Ser) + 24 L-Threonyl-tRNA(Thr) + 15 L-Tryptophanyl-tRNA(Trp) + 39 L-Valyl-tRNA(Val) + 21 L-Aspartyl-tRNA(Asp) + 13 L-Glutamyl-tRNA(Glu) => 2134 H+ + 2134 Phosphate + 1067 ADP + 1067 GDP + 21 tRNA(Tyr) + 36 tRNA(Ala) + 18 tRNA(Arg) + 20 tRNA(Asn) + 6 tRNA(Cys) + 13 tRNA(Gln) + 46 tRNA(Gly) + 10 tRNA(His) + 45 tRNA(Ile) + 52 tRNA(Leu) + 20 tRNA(Lys) + 19 tRNA(Met) + 41 tRNA(Phe) + 27 tRNA(Pro) + 47 tRNA(Ser) + 24 tRNA(Thr) + 15 tRNA(Trp) + 39 tRNA(Val) + 21 tRNA(Asp) + 13 tRNA (Glu) + PAS_chr3_0649_peptide | cytoplasm | - | - | -
r_PAS_chr3_0651_peptide_translation | 1658 H2O + 829 ATP + 829 GTP + 14 L-Tyrosyl-tRNA(Tyr) + 25 L-Alanyl-tRNA(Ala) + 23 L-Arginyl-tRNA(Arg) + 16 L-Asparaginyl-tRNA(Asn) + 2 L-Cysteinyl-tRNA(Cys) + 17 L-Glutaminyl-tRNA(Gln) + 19 Glycyl-tRNA(Gly) + 9 L-Histidyl-tRNA(His) + 25 L-Isoleucyl-tRNA(Ile) + 53 L-Leucyl-tRNA(Leu) + 37 L-Lysine-tRNA (Lys) + 5 L-Methionyl-tRNA (Met) + 13 L-Phenylalanyl-tRNA(Phe) + 20 L-Prolyl-tRNA(Pro) + 40 L-Seryl-tRNA(Ser) + 18 L-Threonyl-tRNA(Thr) + 2 L-Tryptophanyl-tRNA(Trp) + 23 L-Valyl-tRNA(Val) + 24 L-Aspartyl-tRNA(Asp) + 29 L-Glutamyl-tRNA(Glu) => 1658 H+ + 1658 Phosphate + 829 ADP + 829 GDP + 14 tRNA(Tyr) + 25 tRNA(Ala) + 23 tRNA(Arg) + 16 tRNA(Asn) + 2 tRNA(Cys) + 17 tRNA(Gln) + 19 tRNA(Gly) + 9 tRNA(His) + 25 tRNA(Ile) + 53 tRNA(Leu) + 37 tRNA(Lys) + 5 tRNA(Met) + 13 tRNA(Phe) + 20 tRNA(Pro) + 40 tRNA(Ser) + 18 tRNA(Thr) + 2 tRNA(Trp) + 23 tRNA(Val) + 24 tRNA(Asp) + 29 tRNA (Glu) + PAS_chr3_0651_peptide | cytoplasm | - | - | -
r_PAS_chr3_0659_peptide_translation | 3178 H2O + 1589 ATP + 1589 GTP + 17 L-Tyrosyl-tRNA(Tyr) + 67 L-Alanyl-tRNA(Ala) + 30 L-Arginyl-tRNA(Arg) + 47 L-Asparaginyl-tRNA(Asn) + 10 L-Cysteinyl-tRNA(Cys) + 27 L-Glutaminyl-tRNA(Gln) + 74 Glycyl-tRNA(Gly) + 13 L-Histidyl-tRNA(His) + 50 L-Isoleucyl-tRNA(Ile) + 69 L-Leucyl-tRNA(Leu) + 50 L-Lysine-tRNA (Lys) + 22 L-Methionyl-tRNA (Met) + 32 L-Phenylalanyl-tRNA(Phe) + 42 L-Prolyl-tRNA(Pro) + 49 L-Seryl-tRNA(Ser) + 55 L-Threonyl-tRNA(Thr) + 9 L-Tryptophanyl-tRNA(Trp) + 41 L-Valyl-tRNA(Val) + 38 L-Aspartyl-tRNA(Asp) + 52 L-Glutamyl-tRNA(Glu) => 3178 H+ + 3178 Phosphate + 1589 ADP + 1589 GDP + 17 tRNA(Tyr) + 67 tRNA(Ala) + 30 tRNA(Arg) + 47 tRNA(Asn) + 10 tRNA(Cys) + 27 tRNA(Gln) + 74 tRNA(Gly) + 13 tRNA(His) + 50 tRNA(Ile) + 69 tRNA(Leu) + 50 tRNA(Lys) + 22 tRNA(Met) + 32 tRNA(Phe) + 42 tRNA(Pro) + 49 tRNA(Ser) + 55 tRNA(Thr) + 9 tRNA(Trp) + 41 tRNA(Val) + 38 tRNA(Asp) + 52 tRNA (Glu) + PAS_chr3_0659_peptide | cytoplasm | - | - | -
r_PAS_chr3_0667_peptide_translation | 802 H2O + 401 ATP + 401 GTP + 6 L-Tyrosyl-tRNA(Tyr) + 12 L-Alanyl-tRNA(Ala) + 13 L-Arginyl-tRNA(Arg) + 10 L-Asparaginyl-tRNA(Asn) + 2 L-Cysteinyl-tRNA(Cys) + 5 L-Glutaminyl-tRNA(Gln) + 13 Glycyl-tRNA(Gly) + 5 L-Histidyl-tRNA(His) + 16 L-Isoleucyl-tRNA(Ile) + 18 L-Leucyl-tRNA(Leu) + 16 L-Lysine-tRNA (Lys) + 2 L-Methionyl-tRNA (Met) + 6 L-Phenylalanyl-tRNA(Phe) + 7 L-Prolyl-tRNA(Pro) + 13 L-Seryl-tRNA(Ser) + 11 L-Threonyl-tRNA(Thr) + 2 L-Tryptophanyl-tRNA(Trp) + 10 L-Valyl-tRNA(Val) + 12 L-Aspartyl-tRNA(Asp) + 21 L-Glutamyl-tRNA(Glu) => 802 H+ + 802 Phosphate + 401 ADP + 401 GDP + 6 tRNA(Tyr) + 12 tRNA(Ala) + 13 tRNA(Arg) + 10 tRNA(Asn) + 2 tRNA(Cys) + 5 tRNA(Gln) + 13 tRNA(Gly) + 5 tRNA(His) + 16 tRNA(Ile) + 18 tRNA(Leu) + 16 tRNA(Lys) + 2 tRNA(Met) + 6 tRNA(Phe) + 7 tRNA(Pro) + 13 tRNA(Ser) + 11 tRNA(Thr) + 2 tRNA(Trp) + 10 tRNA(Val) + 12 tRNA(Asp) + 21 tRNA (Glu) + PAS_chr3_0667_peptide | cytoplasm | - | - | -
r_PAS_chr3_0674_peptide_translation | 2134 H2O + 1067 ATP + 1067 GTP + 24 L-Tyrosyl-tRNA(Tyr) + 31 L-Alanyl-tRNA(Ala) + 27 L-Arginyl-tRNA(Arg) + 24 L-Asparaginyl-tRNA(Asn) + 9 L-Cysteinyl-tRNA(Cys) + 14 L-Glutaminyl-tRNA(Gln) + 45 Glycyl-tRNA(Gly) + 12 L-Histidyl-tRNA(His) + 28 L-Isoleucyl-tRNA(Ile) + 59 L-Leucyl-tRNA(Leu) + 32 L-Lysine-tRNA (Lys) + 9 L-Methionyl-tRNA (Met) + 26 L-Phenylalanyl-tRNA(Phe) + 16 L-Prolyl-tRNA(Pro) + 39 L-Seryl-tRNA(Ser) + 25 L-Threonyl-tRNA(Thr) + 4 L-Tryptophanyl-tRNA(Trp) + 41 L-Valyl-tRNA(Val) + 28 L-Aspartyl-tRNA(Asp) + 40 L-Glutamyl-tRNA(Glu) => 2134 H+ + 2134 Phosphate + 1067 ADP + 1067 GDP + 24 tRNA(Tyr) + 31 tRNA(Ala) + 27 tRNA(Arg) + 24 tRNA(Asn) + 9 tRNA(Cys) + 14 tRNA(Gln) + 45 tRNA(Gly) + 12 tRNA(His) + 28 tRNA(Ile) + 59 tRNA(Leu) + 32 tRNA(Lys) + 9 tRNA(Met) + 26 tRNA(Phe) + 16 tRNA(Pro) + 39 tRNA(Ser) + 25 tRNA(Thr) + 4 tRNA(Trp) + 41 tRNA(Val) + 28 tRNA(Asp) + 40 tRNA (Glu) + PAS_chr3_0674_peptide | cytoplasm | - | - | -
r_PAS_chr3_0675_peptide_translation | 2310 H2O + 1155 ATP + 1155 GTP + 24 L-Tyrosyl-tRNA(Tyr) + 49 L-Alanyl-tRNA(Ala) + 30 L-Arginyl-tRNA(Arg) + 14 L-Asparaginyl-tRNA(Asn) + 9 L-Cysteinyl-tRNA(Cys) + 8 L-Glutaminyl-tRNA(Gln) + 35 Glycyl-tRNA(Gly) + 17 L-Histidyl-tRNA(His) + 39 L-Isoleucyl-tRNA(Ile) + 41 L-Leucyl-tRNA(Leu) + 43 L-Lysine-tRNA (Lys) + 12 L-Methionyl-tRNA (Met) + 24 L-Phenylalanyl-tRNA(Phe) + 33 L-Prolyl-tRNA(Pro) + 38 L-Seryl-tRNA(Ser) + 28 L-Threonyl-tRNA(Thr) + 12 L-Tryptophanyl-tRNA(Trp) + 32 L-Valyl-tRNA(Val) + 48 L-Aspartyl-tRNA(Asp) + 41 L-Glutamyl-tRNA(Glu) => 2310 H+ + 2310 Phosphate + 1155 ADP + 1155 GDP + 24 tRNA(Tyr) + 49 tRNA(Ala) + 30 tRNA(Arg) + 14 tRNA(Asn) + 9 tRNA(Cys) + 8 tRNA(Gln) + 35 tRNA(Gly) + 17 tRNA(His) + 39 tRNA(Ile) + 41 tRNA(Leu) + 43 tRNA(Lys) + 12 tRNA(Met) + 24 tRNA(Phe) + 33 tRNA(Pro) + 38 tRNA(Ser) + 28 tRNA(Thr) + 12 tRNA(Trp) + 32 tRNA(Val) + 48 tRNA(Asp) + 41 tRNA (Glu) + PAS_chr3_0675_peptide | cytoplasm | - | - | -
r_PAS_chr3_0676_peptide_translation | 1650 H2O + 825 ATP + 825 GTP + 11 L-Tyrosyl-tRNA(Tyr) + 23 L-Alanyl-tRNA(Ala) + 11 L-Arginyl-tRNA(Arg) + 19 L-Asparaginyl-tRNA(Asn) + 5 L-Cysteinyl-tRNA(Cys) + 16 L-Glutaminyl-tRNA(Gln) + 28 Glycyl-tRNA(Gly) + 5 L-Histidyl-tRNA(His) + 25 L-Isoleucyl-tRNA(Ile) + 39 L-Leucyl-tRNA(Leu) + 39 L-Lysine-tRNA (Lys) + 5 L-Methionyl-tRNA (Met) + 20 L-Phenylalanyl-tRNA(Phe) + 19 L-Prolyl-tRNA(Pro) + 43 L-Seryl-tRNA(Ser) + 19 L-Threonyl-tRNA(Thr) + 4 L-Tryptophanyl-tRNA(Trp) + 25 L-Valyl-tRNA(Val) + 24 L-Aspartyl-tRNA(Asp) + 32 L-Glutamyl-tRNA(Glu) => 1650 H+ + 1650 Phosphate + 825 ADP + 825 GDP + 11 tRNA(Tyr) + 23 tRNA(Ala) + 11 tRNA(Arg) + 19 tRNA(Asn) + 5 tRNA(Cys) + 16 tRNA(Gln) + 28 tRNA(Gly) + 5 tRNA(His) + 25 tRNA(Ile) + 39 tRNA(Leu) + 39 tRNA(Lys) + 5 tRNA(Met) + 20 tRNA(Phe) + 19 tRNA(Pro) + 43 tRNA(Ser) + 19 tRNA(Thr) + 4 tRNA(Trp) + 25 tRNA(Val) + 24 tRNA(Asp) + 32 tRNA (Glu) + PAS_chr3_0676_peptide | cytoplasm | - | - | -
r_PAS_chr3_0693_peptide_translation | 1006 H2O + 503 ATP + 503 GTP + 14 L-Tyrosyl-tRNA(Tyr) + 12 L-Alanyl-tRNA(Ala) + 21 L-Arginyl-tRNA(Arg) + 9 L-Asparaginyl-tRNA(Asn) + 3 L-Cysteinyl-tRNA(Cys) + 10 L-Glutaminyl-tRNA(Gln) + 16 Glycyl-tRNA(Gly) + 7 L-Histidyl-tRNA(His) + 18 L-Isoleucyl-tRNA(Ile) + 26 L-Leucyl-tRNA(Leu) + 12 L-Lysine-tRNA (Lys) + 4 L-Methionyl-tRNA (Met) + 5 L-Phenylalanyl-tRNA(Phe) + 12 L-Prolyl-tRNA(Pro) + 17 L-Seryl-tRNA(Ser) + 9 L-Threonyl-tRNA(Thr) + 5 L-Tryptophanyl-tRNA(Trp) + 16 L-Valyl-tRNA(Val) + 15 L-Aspartyl-tRNA(Asp) + 20 L-Glutamyl-tRNA(Glu) => 1006 H+ + 1006 Phosphate + 503 ADP + 503 GDP + 14 tRNA(Tyr) + 12 tRNA(Ala) + 21 tRNA(Arg) + 9 tRNA(Asn) + 3 tRNA(Cys) + 10 tRNA(Gln) + 16 tRNA(Gly) + 7 tRNA(His) + 18 tRNA(Ile) + 26 tRNA(Leu) + 12 tRNA(Lys) + 4 tRNA(Met) + 5 tRNA(Phe) + 12 tRNA(Pro) + 17 tRNA(Ser) + 9 tRNA(Thr) + 5 tRNA(Trp) + 16 tRNA(Val) + 15 tRNA(Asp) + 20 tRNA (Glu) + PAS_chr3_0693_peptide | cytoplasm | - | - | -
r_PAS_chr3_0703_peptide_translation | 4054 H2O + 2027 ATP + 2027 GTP + 35 L-Tyrosyl-tRNA(Tyr) + 61 L-Alanyl-tRNA(Ala) + 42 L-Arginyl-tRNA(Arg) + 52 L-Asparaginyl-tRNA(Asn) + 14 L-Cysteinyl-tRNA(Cys) + 35 L-Glutaminyl-tRNA(Gln) + 47 Glycyl-tRNA(Gly) + 20 L-Histidyl-tRNA(His) + 69 L-Isoleucyl-tRNA(Ile) + 100 L-Leucyl-tRNA(Leu) + 86 L-Lysine-tRNA (Lys) + 25 L-Methionyl-tRNA (Met) + 44 L-Phenylalanyl-tRNA(Phe) + 49 L-Prolyl-tRNA(Pro) + 74 L-Seryl-tRNA(Ser) + 62 L-Threonyl-tRNA(Thr) + 22 L-Tryptophanyl-tRNA(Trp) + 49 L-Valyl-tRNA(Val) + 57 L-Aspartyl-tRNA(Asp) + 70 L-Glutamyl-tRNA(Glu) => 4054 H+ + 4054 Phosphate + 2027 ADP + 2027 GDP + 35 tRNA(Tyr) + 61 tRNA(Ala) + 42 tRNA(Arg) + 52 tRNA(Asn) + 14 tRNA(Cys) + 35 tRNA(Gln) + 47 tRNA(Gly) + 20 tRNA(His) + 69 tRNA(Ile) + 100 tRNA(Leu) + 86 tRNA(Lys) + 25 tRNA(Met) + 44 tRNA(Phe) + 49 tRNA(Pro) + 74 tRNA(Ser) + 62 tRNA(Thr) + 22 tRNA(Trp) + 49 tRNA(Val) + 57 tRNA(Asp) + 70 tRNA (Glu) + PAS_chr3_0703_peptide | cytoplasm | - | - | -
r_PAS_chr3_0704_peptide_translation | 926 H2O + 463 ATP + 463 GTP + 3 L-Tyrosyl-tRNA(Tyr) + 24 L-Alanyl-tRNA(Ala) + 12 L-Arginyl-tRNA(Arg) + 6 L-Asparaginyl-tRNA(Asn) + 7 L-Glutaminyl-tRNA(Gln) + 8 Glycyl-tRNA(Gly) + 15 L-Isoleucyl-tRNA(Ile) + 26 L-Leucyl-tRNA(Leu) + 29 L-Lysine-tRNA (Lys) + 3 L-Methionyl-tRNA (Met) + 9 L-Phenylalanyl-tRNA(Phe) + 2 L-Prolyl-tRNA(Pro) + 16 L-Seryl-tRNA(Ser) + 6 L-Threonyl-tRNA(Thr) + 19 L-Valyl-tRNA(Val) + 14 L-Aspartyl-tRNA(Asp) + 32 L-Glutamyl-tRNA(Glu) => 926 H+ + 926 Phosphate + 463 ADP + 463 GDP + 3 tRNA(Tyr) + 24 tRNA(Ala) + 12 tRNA(Arg) + 6 tRNA(Asn) + 7 tRNA(Gln) + 8 tRNA(Gly) + 15 tRNA(Ile) + 26 tRNA(Leu) + 29 tRNA(Lys) + 3 tRNA(Met) + 9 tRNA(Phe) + 2 tRNA(Pro) + 16 tRNA(Ser) + 6 tRNA(Thr) + 19 tRNA(Val) + 14 tRNA(Asp) + 32 tRNA (Glu) + PAS_chr3_0704_peptide | cytoplasm | - | - | -
r_PAS_chr3_0707_peptide_translation | 1250 H2O + 625 ATP + 625 GTP + 11 L-Tyrosyl-tRNA(Tyr) + 11 L-Alanyl-tRNA(Ala) + 11 L-Arginyl-tRNA(Arg) + 17 L-Asparaginyl-tRNA(Asn) + 3 L-Cysteinyl-tRNA(Cys) + 11 L-Glutaminyl-tRNA(Gln) + 18 Glycyl-tRNA(Gly) + 8 L-Histidyl-tRNA(His) + 16 L-Isoleucyl-tRNA(Ile) + 20 L-Leucyl-tRNA(Leu) + 20 L-Lysine-tRNA (Lys) + 3 L-Methionyl-tRNA (Met) + 14 L-Phenylalanyl-tRNA(Phe) + 16 L-Prolyl-tRNA(Pro) + 30 L-Seryl-tRNA(Ser) + 18 L-Threonyl-tRNA(Thr) + 5 L-Tryptophanyl-tRNA(Trp) + 22 L-Valyl-tRNA(Val) + 26 L-Aspartyl-tRNA(Asp) + 32 L-Glutamyl-tRNA(Glu) => 1250 H+ + 1250 Phosphate + 625 ADP + 625 GDP + 11 tRNA(Tyr) + 11 tRNA(Ala) + 11 tRNA(Arg) + 17 tRNA(Asn) + 3 tRNA(Cys) + 11 tRNA(Gln) + 18 tRNA(Gly) + 8 tRNA(His) + 16 tRNA(Ile) + 20 tRNA(Leu) + 20 tRNA(Lys) + 3 tRNA(Met) + 14 tRNA(Phe) + 16 tRNA(Pro) + 30 tRNA(Ser) + 18 tRNA(Thr) + 5 tRNA(Trp) + 22 tRNA(Val) + 26 tRNA(Asp) + 32 tRNA (Glu) + PAS_chr3_0707_peptide | cytoplasm | - | - | -
r_PAS_chr3_0726_peptide_translation | 630 H2O + 315 ATP + 315 GTP + 3 L-Tyrosyl-tRNA(Tyr) + 11 L-Alanyl-tRNA(Ala) + 6 L-Arginyl-tRNA(Arg) + 8 L-Asparaginyl-tRNA(Asn) + 5 L-Cysteinyl-tRNA(Cys) + 6 L-Glutaminyl-tRNA(Gln) + 8 Glycyl-tRNA(Gly) + 3 L-Histidyl-tRNA(His) + 8 L-Isoleucyl-tRNA(Ile) + 19 L-Leucyl-tRNA(Leu) + 9 L-Lysine-tRNA (Lys) + 5 L-Methionyl-tRNA (Met) + 10 L-Phenylalanyl-tRNA(Phe) + 9 L-Prolyl-tRNA(Pro) + 12 L-Seryl-tRNA(Ser) + 10 L-Threonyl-tRNA(Thr) + 7 L-Valyl-tRNA(Val) + 8 L-Aspartyl-tRNA(Asp) + 10 L-Glutamyl-tRNA(Glu) => 630 H+ + 630 Phosphate + 315 ADP + 315 GDP + 3 tRNA(Tyr) + 11 tRNA(Ala) + 6 tRNA(Arg) + 8 tRNA(Asn) + 5 tRNA(Cys) + 6 tRNA(Gln) + 8 tRNA(Gly) + 3 tRNA(His) + 8 tRNA(Ile) + 19 tRNA(Leu) + 9 tRNA(Lys) + 5 tRNA(Met) + 10 tRNA(Phe) + 9 tRNA(Pro) + 12 tRNA(Ser) + 10 tRNA(Thr) + 7 tRNA(Val) + 8 tRNA(Asp) + 10 tRNA (Glu) + PAS_chr3_0726_peptide | cytoplasm | - | - | -
r_PAS_chr3_0731_peptide_translation | 2458 H2O + 1229 ATP + 1229 GTP + 8 L-Tyrosyl-tRNA(Tyr) + 63 L-Alanyl-tRNA(Ala) + 25 L-Arginyl-tRNA(Arg) + 24 L-Asparaginyl-tRNA(Asn) + 3 L-Cysteinyl-tRNA(Cys) + 22 L-Glutaminyl-tRNA(Gln) + 40 Glycyl-tRNA(Gly) + 5 L-Histidyl-tRNA(His) + 38 L-Isoleucyl-tRNA(Ile) + 50 L-Leucyl-tRNA(Leu) + 50 L-Lysine-tRNA (Lys) + 8 L-Methionyl-tRNA (Met) + 29 L-Phenylalanyl-tRNA(Phe) + 20 L-Prolyl-tRNA(Pro) + 44 L-Seryl-tRNA(Ser) + 43 L-Threonyl-tRNA(Thr) + L-Tryptophanyl-tRNA(Trp) + 49 L-Valyl-tRNA(Val) + 45 L-Aspartyl-tRNA(Asp) + 47 L-Glutamyl-tRNA(Glu) => 2458 H+ + 2458 Phosphate + 1229 ADP + 1229 GDP + 8 tRNA(Tyr) + 63 tRNA(Ala) + 25 tRNA(Arg) + 24 tRNA(Asn) + 3 tRNA(Cys) + 22 tRNA(Gln) + 40 tRNA(Gly) + 5 tRNA(His) + 38 tRNA(Ile) + 50 tRNA(Leu) + 50 tRNA(Lys) + 8 tRNA(Met) + 29 tRNA(Phe) + 20 tRNA(Pro) + 44 tRNA(Ser) + 43 tRNA(Thr) + tRNA(Trp) + 49 tRNA(Val) + 45 tRNA(Asp) + 47 tRNA (Glu) + PAS_chr3_0731_peptide | cytoplasm | - | - | -
r_PAS_chr3_0733_peptide_translation | 2250 H2O + 1125 ATP + 1125 GTP + 28 L-Tyrosyl-tRNA(Tyr) + 31 L-Alanyl-tRNA(Ala) + 28 L-Arginyl-tRNA(Arg) + 22 L-Asparaginyl-tRNA(Asn) + 13 L-Cysteinyl-tRNA(Cys) + 7 L-Glutaminyl-tRNA(Gln) + 45 Glycyl-tRNA(Gly) + 9 L-Histidyl-tRNA(His) + 38 L-Isoleucyl-tRNA(Ile) + 53 L-Leucyl-tRNA(Leu) + 40 L-Lysine-tRNA (Lys) + 14 L-Methionyl-tRNA (Met) + 27 L-Phenylalanyl-tRNA(Phe) + 27 L-Prolyl-tRNA(Pro) + 44 L-Seryl-tRNA(Ser) + 36 L-Threonyl-tRNA(Thr) + 4 L-Tryptophanyl-tRNA(Trp) + 32 L-Valyl-tRNA(Val) + 35 L-Aspartyl-tRNA(Asp) + 29 L-Glutamyl-tRNA(Glu) => 2250 H+ + 2250 Phosphate + 1125 ADP + 1125 GDP + 28 tRNA(Tyr) + 31 tRNA(Ala) + 28 tRNA(Arg) + 22 tRNA(Asn) + 13 tRNA(Cys) + 7 tRNA(Gln) + 45 tRNA(Gly) + 9 tRNA(His) + 38 tRNA(Ile) + 53 tRNA(Leu) + 40 tRNA(Lys) + 14 tRNA(Met) + 27 tRNA(Phe) + 27 tRNA(Pro) + 44 tRNA(Ser) + 36 tRNA(Thr) + 4 tRNA(Trp) + 32 tRNA(Val) + 35 tRNA(Asp) + 29 tRNA (Glu) + PAS_chr3_0733_peptide | cytoplasm | - | - | -
r_PAS_chr3_0735_peptide_translation | 1710 H2O + 855 ATP + 855 GTP + 20 L-Tyrosyl-tRNA(Tyr) + 29 L-Alanyl-tRNA(Ala) + 15 L-Arginyl-tRNA(Arg) + 16 L-Asparaginyl-tRNA(Asn) + 10 L-Cysteinyl-tRNA(Cys) + 6 L-Glutaminyl-tRNA(Gln) + 18 Glycyl-tRNA(Gly) + 12 L-Histidyl-tRNA(His) + 29 L-Isoleucyl-tRNA(Ile) + 45 L-Leucyl-tRNA(Leu) + 16 L-Lysine-tRNA (Lys) + 17 L-Methionyl-tRNA (Met) + 32 L-Phenylalanyl-tRNA(Phe) + 22 L-Prolyl-tRNA(Pro) + 38 L-Seryl-tRNA(Ser) + 21 L-Threonyl-tRNA(Thr) + 14 L-Tryptophanyl-tRNA(Trp) + 32 L-Valyl-tRNA(Val) + 23 L-Aspartyl-tRNA(Asp) + 12 L-Glutamyl-tRNA(Glu) => 1710 H+ + 1710 Phosphate + 855 ADP + 855 GDP + 20 tRNA(Tyr) + 29 tRNA(Ala) + 15 tRNA(Arg) + 16 tRNA(Asn) + 10 tRNA(Cys) + 6 tRNA(Gln) + 18 tRNA(Gly) + 12 tRNA(His) + 29 tRNA(Ile) + 45 tRNA(Leu) + 16 tRNA(Lys) + 17 tRNA(Met) + 32 tRNA(Phe) + 22 tRNA(Pro) + 38 tRNA(Ser) + 21 tRNA(Thr) + 14 tRNA(Trp) + 32 tRNA(Val) + 23 tRNA(Asp) + 12 tRNA (Glu) + PAS_chr3_0735_peptide | cytoplasm | - | - | -
r_PAS_chr3_0741_peptide_translation | 1858 H2O + 929 ATP + 929 GTP + 27 L-Tyrosyl-tRNA(Tyr) + 26 L-Alanyl-tRNA(Ala) + 14 L-Arginyl-tRNA(Arg) + 21 L-Asparaginyl-tRNA(Asn) + 8 L-Glutaminyl-tRNA(Gln) + 23 Glycyl-tRNA(Gly) + 6 L-Histidyl-tRNA(His) + 36 L-Isoleucyl-tRNA(Ile) + 47 L-Leucyl-tRNA(Leu) + 32 L-Lysine-tRNA (Lys) + 6 L-Methionyl-tRNA (Met) + 25 L-Phenylalanyl-tRNA(Phe) + 25 L-Prolyl-tRNA(Pro) + 47 L-Seryl-tRNA(Ser) + 25 L-Threonyl-tRNA(Thr) + 6 L-Tryptophanyl-tRNA(Trp) + 36 L-Valyl-tRNA(Val) + 23 L-Aspartyl-tRNA(Asp) + 31 L-Glutamyl-tRNA(Glu) => 1858 H+ + 1858 Phosphate + 929 ADP + 929 GDP + 27 tRNA(Tyr) + 26 tRNA(Ala) + 14 tRNA(Arg) + 21 tRNA(Asn) + 8 tRNA(Gln) + 23 tRNA(Gly) + 6 tRNA(His) + 36 tRNA(Ile) + 47 tRNA(Leu) + 32 tRNA(Lys) + 6 tRNA(Met) + 25 tRNA(Phe) + 25 tRNA(Pro) + 47 tRNA(Ser) + 25 tRNA(Thr) + 6 tRNA(Trp) + 36 tRNA(Val) + 23 tRNA(Asp) + 31 tRNA (Glu) + PAS_chr3_0741_peptide | cytoplasm | - | - | -
r_PAS_chr3_0743_peptide_translation | 1182 H2O + 591 ATP + 591 GTP + 10 L-Tyrosyl-tRNA(Tyr) + 27 L-Alanyl-tRNA(Ala) + 12 L-Arginyl-tRNA(Arg) + 14 L-Asparaginyl-tRNA(Asn) + 3 L-Cysteinyl-tRNA(Cys) + 8 L-Glutaminyl-tRNA(Gln) + 21 Glycyl-tRNA(Gly) + 7 L-Histidyl-tRNA(His) + 26 L-Isoleucyl-tRNA(Ile) + 22 L-Leucyl-tRNA(Leu) + 19 L-Lysine-tRNA (Lys) + 3 L-Methionyl-tRNA (Met) + 14 L-Phenylalanyl-tRNA(Phe) + 14 L-Prolyl-tRNA(Pro) + 24 L-Seryl-tRNA(Ser) + 13 L-Threonyl-tRNA(Thr) + L-Tryptophanyl-tRNA(Trp) + 21 L-Valyl-tRNA(Val) + 17 L-Aspartyl-tRNA(Asp) + 19 L-Glutamyl-tRNA(Glu) => 1182 H+ + 1182 Phosphate + 591 ADP + 591 GDP + 10 tRNA(Tyr) + 27 tRNA(Ala) + 12 tRNA(Arg) + 14 tRNA(Asn) + 3 tRNA(Cys) + 8 tRNA(Gln) + 21 tRNA(Gly) + 7 tRNA(His) + 26 tRNA(Ile) + 22 tRNA(Leu) + 19 tRNA(Lys) + 3 tRNA(Met) + 14 tRNA(Phe) + 14 tRNA(Pro) + 24 tRNA(Ser) + 13 tRNA(Thr) + tRNA(Trp) + 21 tRNA(Val) + 17 tRNA(Asp) + 19 tRNA (Glu) + PAS_chr3_0743_peptide | cytoplasm | - | - | -
r_PAS_chr3_0744_peptide_translation | 1282 H2O + 641 ATP + 641 GTP + 13 L-Tyrosyl-tRNA(Tyr) + 23 L-Alanyl-tRNA(Ala) + 15 L-Arginyl-tRNA(Arg) + 17 L-Asparaginyl-tRNA(Asn) + L-Cysteinyl-tRNA(Cys) + 11 L-Glutaminyl-tRNA(Gln) + 21 Glycyl-tRNA(Gly) + 9 L-Histidyl-tRNA(His) + 19 L-Isoleucyl-tRNA(Ile) + 44 L-Leucyl-tRNA(Leu) + 21 L-Lysine-tRNA (Lys) + 2 L-Methionyl-tRNA (Met) + 15 L-Phenylalanyl-tRNA(Phe) + 15 L-Prolyl-tRNA(Pro) + 17 L-Seryl-tRNA(Ser) + 9 L-Threonyl-tRNA(Thr) + 5 L-Tryptophanyl-tRNA(Trp) + 21 L-Valyl-tRNA(Val) + 22 L-Aspartyl-tRNA(Asp) + 20 L-Glutamyl-tRNA(Glu) => 1282 H+ + 1282 Phosphate + 641 ADP + 641 GDP + 13 tRNA(Tyr) + 23 tRNA(Ala) + 15 tRNA(Arg) + 17 tRNA(Asn) + tRNA(Cys) + 11 tRNA(Gln) + 21 tRNA(Gly) + 9 tRNA(His) + 19 tRNA(Ile) + 44 tRNA(Leu) + 21 tRNA(Lys) + 2 tRNA(Met) + 15 tRNA(Phe) + 15 tRNA(Pro) + 17 tRNA(Ser) + 9 tRNA(Thr) + 5 tRNA(Trp) + 21 tRNA(Val) + 22 tRNA(Asp) + 20 tRNA (Glu) + PAS_chr3_0744_peptide | cytoplasm | - | - | -
r_PAS_chr3_0745_peptide_translation | 246 H2O + 123 ATP + 123 GTP + L-Tyrosyl-tRNA(Tyr) + 3 L-Alanyl-tRNA(Ala) + L-Arginyl-tRNA(Arg) + 2 L-Asparaginyl-tRNA(Asn) + 6 L-Cysteinyl-tRNA(Cys) + 5 L-Glutaminyl-tRNA(Gln) + 4 Glycyl-tRNA(Gly) + 2 L-Isoleucyl-tRNA(Ile) + 3 L-Leucyl-tRNA(Leu) + 8 L-Lysine-tRNA (Lys) + 3 L-Methionyl-tRNA (Met) + 2 L-Phenylalanyl-tRNA(Phe) + 5 L-Prolyl-tRNA(Pro) + 4 L-Seryl-tRNA(Ser) + L-Threonyl-tRNA(Thr) + 2 L-Valyl-tRNA(Val) + 5 L-Aspartyl-tRNA(Asp) + 4 L-Glutamyl-tRNA(Glu) => 246 H+ + 246 Phosphate + 123 ADP + 123 GDP + tRNA(Tyr) + 3 tRNA(Ala) + tRNA(Arg) + 2 tRNA(Asn) + 6 tRNA(Cys) + 5 tRNA(Gln) + 4 tRNA(Gly) + 2 tRNA(Ile) + 3 tRNA(Leu) + 8 tRNA(Lys) + 3 tRNA(Met) + 2 tRNA(Phe) + 5 tRNA(Pro) + 4 tRNA(Ser) + tRNA(Thr) + 2 tRNA(Val) + 5 tRNA(Asp) + 4 tRNA (Glu) + PAS_chr3_0745_peptide | cytoplasm | - | - | -
r_PAS_chr3_0754_peptide_translation | 4294 H2O + 2147 ATP + 2147 GTP + 38 L-Tyrosyl-tRNA(Tyr) + 77 L-Alanyl-tRNA(Ala) + 42 L-Arginyl-tRNA(Arg) + 43 L-Asparaginyl-tRNA(Asn) + 11 L-Cysteinyl-tRNA(Cys) + 42 L-Glutaminyl-tRNA(Gln) + 61 Glycyl-tRNA(Gly) + 19 L-Histidyl-tRNA(His) + 70 L-Isoleucyl-tRNA(Ile) + 93 L-Leucyl-tRNA(Leu) + 103 L-Lysine-tRNA (Lys) + 15 L-Methionyl-tRNA (Met) + 44 L-Phenylalanyl-tRNA(Phe) + 54 L-Prolyl-tRNA(Pro) + 67 L-Seryl-tRNA(Ser) + 57 L-Threonyl-tRNA(Thr) + 22 L-Tryptophanyl-tRNA(Trp) + 63 L-Valyl-tRNA(Val) + 61 L-Aspartyl-tRNA(Asp) + 91 L-Glutamyl-tRNA(Glu) => 4294 H+ + 4294 Phosphate + 2147 ADP + 2147 GDP + 38 tRNA(Tyr) + 77 tRNA(Ala) + 42 tRNA(Arg) + 43 tRNA(Asn) + 11 tRNA(Cys) + 42 tRNA(Gln) + 61 tRNA(Gly) + 19 tRNA(His) + 70 tRNA(Ile) + 93 tRNA(Leu) + 103 tRNA(Lys) + 15 tRNA(Met) + 44 tRNA(Phe) + 54 tRNA(Pro) + 67 tRNA(Ser) + 57 tRNA(Thr) + 22 tRNA(Trp) + 63 tRNA(Val) + 61 tRNA(Asp) + 91 tRNA (Glu) + PAS_chr3_0754_peptide | cytoplasm | - | - | -
r_PAS_chr3_0756_peptide_translation | 1230 H2O + 615 ATP + 615 GTP + 13 L-Tyrosyl-tRNA(Tyr) + 23 L-Alanyl-tRNA(Ala) + 17 L-Arginyl-tRNA(Arg) + 8 L-Asparaginyl-tRNA(Asn) + 2 L-Cysteinyl-tRNA(Cys) + 7 L-Glutaminyl-tRNA(Gln) + 25 Glycyl-tRNA(Gly) + 9 L-Histidyl-tRNA(His) + 23 L-Isoleucyl-tRNA(Ile) + 29 L-Leucyl-tRNA(Leu) + 17 L-Lysine-tRNA (Lys) + 10 L-Methionyl-tRNA (Met) + 18 L-Phenylalanyl-tRNA(Phe) + 10 L-Prolyl-tRNA(Pro) + 28 L-Seryl-tRNA(Ser) + 23 L-Threonyl-tRNA(Thr) + 3 L-Tryptophanyl-tRNA(Trp) + 21 L-Valyl-tRNA(Val) + 8 L-Aspartyl-tRNA(Asp) + 13 L-Glutamyl-tRNA(Glu) => 1230 H+ + 1230 Phosphate + 615 ADP + 615 GDP + 13 tRNA(Tyr) + 23 tRNA(Ala) + 17 tRNA(Arg) + 8 tRNA(Asn) + 2 tRNA(Cys) + 7 tRNA(Gln) + 25 tRNA(Gly) + 9 tRNA(His) + 23 tRNA(Ile) + 29 tRNA(Leu) + 17 tRNA(Lys) + 10 tRNA(Met) + 18 tRNA(Phe) + 10 tRNA(Pro) + 28 tRNA(Ser) + 23 tRNA(Thr) + 3 tRNA(Trp) + 21 tRNA(Val) + 8 tRNA(Asp) + 13 tRNA (Glu) + PAS_chr3_0756_peptide | cytoplasm | - | - | -
r_PAS_chr3_0761_peptide_translation | 3138 H2O + 1569 ATP + 1569 GTP + 24 L-Tyrosyl-tRNA(Tyr) + 55 L-Alanyl-tRNA(Ala) + 40 L-Arginyl-tRNA(Arg) + 39 L-Asparaginyl-tRNA(Asn) + 9 L-Cysteinyl-tRNA(Cys) + 30 L-Glutaminyl-tRNA(Gln) + 33 Glycyl-tRNA(Gly) + 16 L-Histidyl-tRNA(His) + 54 L-Isoleucyl-tRNA(Ile) + 73 L-Leucyl-tRNA(Leu) + 58 L-Lysine-tRNA (Lys) + 7 L-Methionyl-tRNA (Met) + 28 L-Phenylalanyl-tRNA(Phe) + 34 L-Prolyl-tRNA(Pro) + 81 L-Seryl-tRNA(Ser) + 52 L-Threonyl-tRNA(Thr) + 8 L-Tryptophanyl-tRNA(Trp) + 52 L-Valyl-tRNA(Val) + 43 L-Aspartyl-tRNA(Asp) + 48 L-Glutamyl-tRNA(Glu) => 3138 H+ + 3138 Phosphate + 1569 ADP + 1569 GDP + 24 tRNA(Tyr) + 55 tRNA(Ala) + 40 tRNA(Arg) + 39 tRNA(Asn) + 9 tRNA(Cys) + 30 tRNA(Gln) + 33 tRNA(Gly) + 16 tRNA(His) + 54 tRNA(Ile) + 73 tRNA(Leu) + 58 tRNA(Lys) + 7 tRNA(Met) + 28 tRNA(Phe) + 34 tRNA(Pro) + 81 tRNA(Ser) + 52 tRNA(Thr) + 8 tRNA(Trp) + 52 tRNA(Val) + 43 tRNA(Asp) + 48 tRNA (Glu) + PAS_chr3_0761_peptide | cytoplasm | - | - | -
r_PAS_chr3_0763_peptide_translation | 1122 H2O + 561 ATP + 561 GTP + 10 L-Tyrosyl-tRNA(Tyr) + 44 L-Alanyl-tRNA(Ala) + 10 L-Arginyl-tRNA(Arg) + 12 L-Asparaginyl-tRNA(Asn) + 2 L-Cysteinyl-tRNA(Cys) + 9 L-Glutaminyl-tRNA(Gln) + 29 Glycyl-tRNA(Gly) + 4 L-Histidyl-tRNA(His) + 22 L-Isoleucyl-tRNA(Ile) + 23 L-Leucyl-tRNA(Leu) + 4 L-Lysine-tRNA (Lys) + 10 L-Methionyl-tRNA (Met) + 20 L-Phenylalanyl-tRNA(Phe) + 17 L-Prolyl-tRNA(Pro) + 13 L-Seryl-tRNA(Ser) + 14 L-Threonyl-tRNA(Thr) + 8 L-Tryptophanyl-tRNA(Trp) + 14 L-Valyl-tRNA(Val) + 7 L-Aspartyl-tRNA(Asp) + 8 L-Glutamyl-tRNA(Glu) => 1122 H+ + 1122 Phosphate + 561 ADP + 561 GDP + 10 tRNA(Tyr) + 44 tRNA(Ala) + 10 tRNA(Arg) + 12 tRNA(Asn) + 2 tRNA(Cys) + 9 tRNA(Gln) + 29 tRNA(Gly) + 4 tRNA(His) + 22 tRNA(Ile) + 23 tRNA(Leu) + 4 tRNA(Lys) + 10 tRNA(Met) + 20 tRNA(Phe) + 17 tRNA(Pro) + 13 tRNA(Ser) + 14 tRNA(Thr) + 8 tRNA(Trp) + 14 tRNA(Val) + 7 tRNA(Asp) + 8 tRNA (Glu) + PAS_chr3_0763_peptide | cytoplasm | - | - | -
r_PAS_chr3_0765_peptide_translation | 2526 H2O + 1263 ATP + 1263 GTP + 21 L-Tyrosyl-tRNA(Tyr) + 23 L-Alanyl-tRNA(Ala) + 27 L-Arginyl-tRNA(Arg) + 34 L-Asparaginyl-tRNA(Asn) + 13 L-Cysteinyl-tRNA(Cys) + 21 L-Glutaminyl-tRNA(Gln) + 25 Glycyl-tRNA(Gly) + 17 L-Histidyl-tRNA(His) + 56 L-Isoleucyl-tRNA(Ile) + 69 L-Leucyl-tRNA(Leu) + 46 L-Lysine-tRNA (Lys) + 8 L-Methionyl-tRNA (Met) + 32 L-Phenylalanyl-tRNA(Phe) + 37 L-Prolyl-tRNA(Pro) + 54 L-Seryl-tRNA(Ser) + 37 L-Threonyl-tRNA(Thr) + 6 L-Tryptophanyl-tRNA(Trp) + 32 L-Valyl-tRNA(Val) + 40 L-Aspartyl-tRNA(Asp) + 33 L-Glutamyl-tRNA(Glu) => 2526 H+ + 2526 Phosphate + 1263 ADP + 1263 GDP + 21 tRNA(Tyr) + 23 tRNA(Ala) + 27 tRNA(Arg) + 34 tRNA(Asn) + 13 tRNA(Cys) + 21 tRNA(Gln) + 25 tRNA(Gly) + 17 tRNA(His) + 56 tRNA(Ile) + 69 tRNA(Leu) + 46 tRNA(Lys) + 8 tRNA(Met) + 32 tRNA(Phe) + 37 tRNA(Pro) + 54 tRNA(Ser) + 37 tRNA(Thr) + 6 tRNA(Trp) + 32 tRNA(Val) + 40 tRNA(Asp) + 33 tRNA (Glu) + PAS_chr3_0765_peptide | cytoplasm | - | - | -